525309.3 (emmamglass/ProbioticsAndWomensHealth): Starch and sucrose metabolism
Organism: Limosilactobacillus antri DSM 16041
12 reactions and 15 genes.
The model file names no subsystems; reactions are grouped by the subsystem or pathway that their identifiers have in BiGG, VMH, KEGG or MetaCyc, so a group may be only a fragment of its pathway.
Identifiers like now:GBF35_11770 are KEGG genes, often of other species, which seem to stand in for this genome's matching genes.

1. D-Glucoside glucohydrolase (rxn06403_c), EC 3.2.1.21
   D-Glucoside + H2O ⇌ ROH + D-Glucose  (cytosol)
   Genes: now:GBF35_11770 or lor:AYI71_03155 or noa:BKM31_32915

2. Cellobiose Glucohydrolase (rxn33580_c), EC 3.2.1.21
   CELB + H2O ⇌ 2 beta-D-Glucose  (cytosol)
   Genes: now:GBF35_11770 or lor:AYI71_03155 or noa:BKM31_32915

3. Isomaltose 6-alpha-D-glucanohydrolase (rxn15233_c), EC 3.2.1.10
   Brachiose + H2O ⇌ beta-D-Glucose + ALPHA-D-GLUCOSE  (cytosol)
   Genes: lor:AYI71_00065

4. R06088 (rxn28256_c), EC 3.2.1.20, 3.2.1.26, 3.2.1.48
   H2O + Sucrose ⇌ ALPHA-D-GLUCOSE + FRUCTOSE  (cytosol)
   Genes: cgo:Corgl_0588 or lor:AYI71_00050 or mtt:Ftrac_3575 or hor:Hore_03670

5. maltose glucohydrolase (rxn32595_c), EC 3.2.1.20
   Maltose + H2O ⇌ 2 ALPHA-D-GLUCOSE  (cytosol)
   Genes: lor:AYI71_00050 or mtt:Ftrac_3575 or hor:Hore_03670

6. Maltose:phosphate 1-beta-D-glucosyltransferase (rxn15222_c), EC 2.4.1.8
   beta-D-Glucose 1-phosphate + ALPHA-D-GLUCOSE → Phosphate + Maltose  (cytosol)
   Genes: lor:AYI71_05145

7. Hexokinase (rxn38344_c), EC 2.7.1.1, 2.7.1.4
   FRUCTOSE + ATP ⇌ ADP + H+ + 6-O-phosphonato-beta-D-fructofuranose  (cytosol)
   Genes: lfe:LAF_1685 or lfr:LC40_1068

8. beta-D-Glucose 1-phosphate 1,6-phosphomutase (rxn01967_c), EC 5.4.2.6
   beta-D-Glucose 1-phosphate ⇌ beta-D-Glucose 6-phosphate  (cytosol)
   Genes: lor:AYI71_05140

9. Sucrose:Phosphate Alpha-D-Glucosyltransferase (rxn00577_c), EC 2.4.1.7
   Phosphate + Sucrose ⇌ D-Fructose + Glucose-1-phosphate  (cytosol)
   Genes: lor:AYI71_01120

10. Beta-Fructofuranosidase (rxn30018_c), EC 3.2.1.26
   6-Phosphosucrose + H2O ⇌ D-glucose-6-phosphate + D-Fructose  (cytosol)
   Genes: cgo:Corgl_0588

11. 1,4-alpha-D-Glucan:orthophosphate alpha-D-glucosyltransferase (rxn31426_c), EC 2.4.1.1
   Amylose + Glucose-1-phosphate ⇌ Starch + Phosphate  (cytosol)
   Genes: theu:HPC62_18380

12. R06212 (rxn15604_c), EC 2.7.1.69
   Sucrose + Protein N-pros-phosphohistidine ⇌ 6-Phosphosucrose + Protein histidine  (cytosol)
   Genes: ebm:SG0102_02240

Genes: now:GBF35_11770, lor:AYI71_03155, noa:BKM31_32915, lor:AYI71_05140, lfe:LAF_1685, lfr:LC40_1068, lor:AYI71_01120, lor:AYI71_00065, cgo:Corgl_0588, lor:AYI71_00050, mtt:Ftrac_3575, hor:Hore_03670, ebm:SG0102_02240, theu:HPC62_18380, lor:AYI71_05145